KBase model GCF_000179395.2: Inositol phosphate metabolism
Organism: Corynebacterium variabile DSM 44702
3 reactions and 2 genes.
The model file names no subsystems; reactions are grouped by the subsystem or pathway that their identifiers have in BiGG, VMH, KEGG or MetaCyc, so a group may be only a fragment of its pathway.

1. 1D-myo-Inositol 1-phosphate phosphohydrolase (rxn00881_c0), EC 3.1.3.25
   H2O + Inositol 1-phosphate => Phosphate + L-Inositol  (cytosol)
   Genes: CVAR_RS08340
   KEGG R01185

2. myo-Inositol-1-phosphate synthase (rxn00609_c0)
   Inositol 1-phosphate <=> D-glucose-6-phosphate  (cytosol)
   Genes: CVAR_RS15580

3. 1D-myo-Inositol 4-phosphate phosphohydrolase (rxn00882_c0), EC 3.1.3.25
   H2O + Inositol 4-phosphate => Phosphate + L-Inositol  (cytosol)
   Genes: CVAR_RS08340
   KEGG R01186

Genes: CVAR_RS08340, CVAR_RS15580